Organism: Bacteroides coprocola
Category: Metabolite Pathway / Metabolic
Propagated by homology from SMP0000797

## Summary
Taurine enters into the cytoplasm through a taurine ATP-binding cassette (ABC) transporters. Once inside, the enzyme taurine dioxygenase encourages the interaction between taurine, oxoglutaric acid and oxygen resulting in the release of succinic acid, sulfite, aminoacetaldehyde, and carbon dioxide.

Pathway: Taurine Metabolism (SMP0383653)